One subsystem of Achromobacter xylosoxidans GCA_001276315.1 (cristalzucsd/Achromobacter_xylosoxidans), a genome-scale metabolic model of Achromobacter xylosoxidans: 10 reactions and 12 genes.
The model file names no subsystems; reactions are grouped by the subsystem or pathway that their identifiers have in BiGG, VMH, KEGG or MetaCyc, so a group may be only a fragment of its pathway.

1. Acetyl-CoA synthetase, EC 6.2.1.1
   Acetate + ATP + CoA -> Acetyl-CoA + Diphosphate + AMP  (cytoplasm)
   Genes: G_KOQ55388__46__1 [KOQ55388.1] or G_KOQ55955__46__1 [KOQ55955.1] or G_KOQ53255__46__1 [KOQ53255.1] or G_KOQ57517__46__1 [KOQ57517.1]

2. Acetaldehyde dehydrogenase (acetylating), EC 1.2.1.10
   NAD+ + CoA + Acetaldehyde <-> H+ + Acetyl-CoA + NADH  (cytoplasm)
   Genes: G_KOQ51428__46__1 [KOQ51428.1]

3. Phosphotransacetylase, EC 2.3.1.8
   Acetyl-CoA + Phosphate <-> Acetyl phosphate + CoA  (cytoplasm)
   Genes: G_KOQ56873__46__1 [KOQ56873.1] or G_KOQ56873__46__1 [KOQ56873.1]

4. Acetate kinase, EC 2.7.2.15, 2.7.2.1
   Acetate + ATP <-> Acetyl phosphate + ADP  (cytoplasm)
   Genes: G_KOQ58896__46__1 [KOQ58896.1] or G_KOQ58896__46__1 [KOQ58896.1]

5. Pyruvate synthase
   2 Flavodoxin semi oxidized + Pyruvate + CoA <-> 2 Flavodoxin reduced + H+ + Acetyl-CoA + CO2  (cytoplasm)

6. Alcohol dehydrogenase (ethanol), EC 1.1.1.71, 1.1.1.1
   NAD+ + Ethanol <-> H+ + NADH + Acetaldehyde  (cytoplasm)
   Genes: G_KOQ51428__46__1 [KOQ51428.1] or G_KOQ55482__46__1 [KOQ55482.1] or G_KOQ52699__46__1 [KOQ52699.1]

7. Oxaloacetate decarboxylase, EC 4.1.1.3, 1.1.1.38, 1.1.1.40
   H+ + Oxaloacetate -> Pyruvate + CO2  (cytoplasm)
   Genes: G_KOQ57117__46__1 [KOQ57117.1]

8. Pyruvate formate lyase, EC 2.3.1.54
   Pyruvate + CoA -> Acetyl-CoA + Formate  (cytoplasm)

9. Formate-hydrogen lyase
   H+ + Formate -> Hydrogen + CO2  (cytoplasm)
   Genes: G_KOQ60685__46__1 [KOQ60685.1] Closed in the default model.

10. D-lactate dehydrogenase, EC 1.1.1.28
   NAD+ + D-Lactate <-> H+ + Pyruvate + NADH  (cytoplasm)
   Genes: G_KOQ57503__46__1 [KOQ57503.1]

Subsystem: Pyruvate metabolism